KB1 (AGStecher/OMM12-Resource): 6-hydroxymethyl-dihydropterin diphosphate biosynthesis IV (Plasmodium)
Organism: Enterococcus faecalis
5 reactions and 1 gene.

1. GTP 7,8-8,9-dihydrolase (rxn00299_c0), EC 3.5.4.16
   H2O + GTP -> 2 H+ + Formate + 7,8-Dihydroneopterin 3'-triphosphate  (cytosol)
   Genes: QQR13335_1

2. formamidopyrimidine nucleoside triphosphate amidohydrolase (rxn03419_c0), EC 3.5.4.16
   H2O + Formamidopyrimidine nucleoside triphosphate <-> H+ + Formate + 2,5-Diaminopyrimidine nucleoside triphosphate  (cytosol)
   Genes: QQR13335_1

3. 2,5-Diaminopyrimidine nucleoside triphosphate mutase (rxn03421_c0), EC 3.5.4.16
   2,5-Diaminopyrimidine nucleoside triphosphate <-> 2,5-Diamino-6-(5'-triphosphoryl-3',4'-trihydroxy-2'-oxopentyl)- amino-4-oxopyrimidine  (cytosol)
   Genes: QQR13335_1

4. 2-Amino-4-hydroxy-6-(erythro-1,2,3-trihydroxypropyl) dihydropteridine triphosphate hydrolase (rxn03174_c0), EC 3.5.4.16
   2,5-Diamino-6-(5'-triphosphoryl-3',4'-trihydroxy-2'-oxopentyl)- amino-4-oxopyrimidine -> H2O + 7,8-Dihydroneopterin 3'-triphosphate  (cytosol)
   Genes: QQR13335_1

5. GTP 8,9-hydrolase (rxn00302_c0), EC 3.5.4.16
   H2O + GTP -> H+ + Formamidopyrimidine nucleoside triphosphate  (cytosol)
   Genes: QQR13335_1